De Novo Triacylglycerol Biosynthesis TG(18:4(6Z,9Z,12Z,15Z)/20:2(11Z,14Z)/22:4(7Z,10Z,13Z,16Z)) (SMP0067323, PW068333)

Organism: Mus musculus
Category: Metabolite Pathway / Metabolic

Description:
A triglyceride (TG, triacylglycerol, TAG, or triacylglyceride) is an ester derived from glycerol and three fatty acids. Triglycerides are the main constituents of body fat in humans and other animals, as well as vegetable fat. They are also present in the blood to enable the bidirectional transference of adipose fat and blood glucose from the liver, and are a major component of human skin oils (Wikipedia). De novo biosynthesis of triglycerides is also known as the phosphatidic acid pathway, and it is mainly associated with the liver and adipose tissue. All membrane-localized enzymes are coloured dark green in the image. First, dihydroxyacetone phosphate (or glycerone phosphate) from glycolysis is used by the cytosolic enzyme glycerol-3-phosphate dehydrogenase [NAD(+)] to synthesize sn-glycerol 3-phosphate. Second, the mitochondrial outer membrane enzyme glycerol-3-phosphate acyltransferase esterifies an acyl-group to the sn-1 position of sn-glycerol 3-phosphate to form 1-acyl-sn-glycerol 3-phosphate (lysophosphatidic acid or LPA). The next three steps are localized to the endoplasmic reticulum membrane. The enzyme 1-acyl-sn-glycerol-3-phosphate acyltransferase converts LPA into phosphatidic acid (1,2-diacyl-sn-glycerol 3-phosphate) by esterifying an acyl-group to the sn-2 position of the glycerol backbone. Next, magnesium-dependent phosphatidate phosphatase catalyzes the conversion of phosphatidic acid into diacylglycerol. Last, the enzyme diacylglycerol O-acyltransferase synthesizes triacylglycerol from diacylglycerol and a fatty acyl-CoA.

Proteins:
Diacylglycerol O-acyltransferase 1 (Dgat1, Q9Z2A7); Glycerol-3-phosphate acyltransferase 1, mitochondrial (Gpam, Q61586); Phosphatidate phosphatase LPIN1 (Lpin1, Q91ZP3); 1-acyl-sn-glycerol-3-phosphate acyltransferase beta (Agpat2, Q8K3K7); Glycerol-3-phosphate dehydrogenase [NAD(+)], cytoplasmic (Gpd1, P13707)

Metabolites:
Adrenoyl-CoA; Coenzyme A; DG(18:4(6Z,9Z,12Z,15Z)/20:2(11Z,14Z)/0:0); Dihydroxyacetone phosphate; Eicosadienoyl-CoA; Glycerol 3-phosphate; Hydrogen Ion; LPA(18:4(6Z,9Z,12Z,15Z)/0:0); NAD; NADH; PA(18:4(6Z,9Z,12Z,15Z)/20:2(11Z,14Z)); Phosphate; Stearidonoyl-CoA; TG(18:4(6Z,9Z,12Z,15Z)/20:2(11Z,14Z)/22:4(7Z,10Z,13Z,16Z)); Water

Reactions:
1. NADH + Dihydroxyacetone phosphate + Hydrogen Ion => NAD + Glycerol 3-phosphate; catalysed by Glycerol-3-phosphate dehydrogenase [NAD(+)], cytoplasmic (Gpd1)
2. Glycerol 3-phosphate + Stearidonoyl-CoA => Coenzyme A + LPA(18:4(6Z,9Z,12Z,15Z)/0:0); catalysed by Glycerol-3-phosphate acyltransferase 1, mitochondrial (Gpam)
3. Transport: LPA(18:4(6Z,9Z,12Z,15Z)/0:0) [Mitochondrial Outer Membrane] => LPA(18:4(6Z,9Z,12Z,15Z)/0:0) [Endoplasmic Reticulum Membrane]
4. LPA(18:4(6Z,9Z,12Z,15Z)/0:0) + Eicosadienoyl-CoA => Coenzyme A + PA(18:4(6Z,9Z,12Z,15Z)/20:2(11Z,14Z)); catalysed by 1-acyl-sn-glycerol-3-phosphate acyltransferase beta (Agpat2)
5. Water + PA(18:4(6Z,9Z,12Z,15Z)/20:2(11Z,14Z)) => DG(18:4(6Z,9Z,12Z,15Z)/20:2(11Z,14Z)/0:0) + Phosphate; catalysed by Phosphatidate phosphatase LPIN1 (Lpin1)
6. DG(18:4(6Z,9Z,12Z,15Z)/20:2(11Z,14Z)/0:0) + Adrenoyl-CoA => Coenzyme A + TG(18:4(6Z,9Z,12Z,15Z)/20:2(11Z,14Z)/22:4(7Z,10Z,13Z,16Z)); catalysed by Diacylglycerol O-acyltransferase 1 (Dgat1)

Linked pathways:
Glycolysis via Dihydroxyacetone phosphate

References:
PMID 8944226, PMID 3027100, PMID 3755721, PMID 3015943, PMID 11792863, PMID 11138012, PMID 16141072